One subsystem of Arabidopsis_CoreModel (ankueken/SCC), a genome-scale metabolic model of Arabidopsis thaliana: 4 reactions and 3 genes.

reaction | equation | compartment | EC | gene rule | PMID
Phosphoglucomutase_k1 | Glucose 6-phosphate [cytosol] + Enzyme_GPR_102 => Enzyme_GPR_102_complex | several | 5.4.2.2 | PGM3 [AT1G23190] or PGM2 [AT1G70730] or PGM [AT5G51820] | -
Phosphoglucomutase_k1 | Enzyme_GPR_102_complex => Glucose 6-phosphate [cytosol] + Enzyme_GPR_102 | several | 5.4.2.2 | PGM3 [AT1G23190] or PGM2 [AT1G70730] or PGM [AT5G51820] | -
Phosphoglucomutase_k2 | Glucose 1-phosphate [cytosol] + Enzyme_GPR_102 => Enzyme_GPR_102_complex | several | 5.4.2.2 | PGM3 [AT1G23190] or PGM2 [AT1G70730] or PGM [AT5G51820] | -
Phosphoglucomutase_k2 | Enzyme_GPR_102_complex => Glucose 1-phosphate [cytosol] + Enzyme_GPR_102 | several | 5.4.2.2 | PGM3 [AT1G23190] or PGM2 [AT1G70730] or PGM [AT5G51820] | -

Subsystem: sucrose synthesis, sucrose degradation